Amino sugar and nucleotide sugar metabolism in Legionella pneumophila
Subsystem of 446.995 (emmamglass/PATHGENN), a genome-scale metabolic model of Legionella pneumophila. It holds 19 reactions and 21 genes.
The model file names no subsystems; reactions are grouped by the subsystem or pathway that their identifiers have in BiGG, VMH, KEGG or MetaCyc, so a group may be only a fragment of its pathway.
Identifiers like msd:MYSTI_07516 are KEGG genes, often of other species, which seem to stand in for this genome's matching genes.

reaction | equation | compartment | EC | gene rule | PMID
CDP-4-dehydro-3,6-dideoxy-D-glucose:NAD+ 3-oxydoreductase | CDP-4-dehydro-3,6-dideoxy-D-glucose + H2O + NAD <-> CDP-4-dehydro-6-deoxy-D-glucose + NADH + H+ | cytosol | 1.17.1.1 | msd:MYSTI_07516 or yma:DA391_20625 or lpf:lpl2861 | -
CDP-4-dehydro-3,6-dideoxy-D-glucose:NADP+ 3-oxydoreductase | H2O + NADP + CDP-4-dehydro-3,6-dideoxy-D-glucose <-> NADPH + H+ + CDP-4-dehydro-6-deoxy-D-glucose | cytosol | 1.17.1.1 | msd:MYSTI_07516 or yma:DA391_20625 or lpf:lpl2861 | -
rxn07474 | UDP-L-Ara4O + L-Glutamate <-> UDP-L-Ara4N + 2-Oxoglutarate | cytosol | 2.6.1.87, 2.6.1.92 | ccel:CCDG5_0718 | -
chitobiose N-acetylglucosaminohydrolase | Chitobiose + H2O <-> 2 N-Acetyl-beta-D-glucosamine | cytosol | 3.2.1.52 | lpm:LP6_0874 or pth:PTH_2281 or lpf:lpl1199 | -
Udp-4-Deoxy-4-Formamido-L-Arabinose:Undecaprenyl-Phosphate 4-Deoxy-4-Formamido-L-Arabinosyltransferase | Undecaprenylphosphate + UDP-L-Ara4FN + H+ <-> Undecaprenyl phosphate alpha-L-Ara4FN + UDP | cytosol | 2.4.2.-, 2.7.8.30 | mfun:GXM21_11515 | -
Phosphoglucosamine Mutase | D-Glucosamine phosphate <-> D-Glucosamine1-phosphate | cytosol | 5.4.2.10 | lpn:lpg2794 | -
Glucosamine-1-Phosphate N-Acetyltransferase | D-Glucosamine1-phosphate + Acetyl-CoA -> CoA + H+ + N-Acetyl-D-glucosamine1-phosphate | cytosol | 2.3.1.157 | lpn:lpg2875 | -
Udp-N-Acetylglucosamine Diphosphorylase | UTP + N-Acetyl-D-glucosamine1-phosphate <-> UDP-N-acetylglucosamine + PPi | cytosol | 2.7.7.23 | lpn:lpg2875 | -
Udp-N-Acetylglucosamine Hydro-Lyase (Inverting; Udp-2-Acetamido-2,6-Dideoxy-Beta-L-Arabino-Hexos-4-Ulose-Forming) | UDP-N-acetylglucosamine -> UDP-2-acetamido-2,6-dideoxy-beta-L-arabino-4-hexulose + H2O | cytosol | 4.2.1.115 | hmu:Hmuk_1471 | -
UDP-N-acetyl-D-glucosamine 2-epimerase | UDP-N-acetylglucosamine <-> UDP-N-acetyl-D-mannosamine | cytosol | 5.1.3.14 | lpil:LIP_2377 | -
Phosphoenolpyruvate:Udp-N-Acetyl-D-Glucosamine 1-Carboxyvinyl-Transferase | UDP-N-acetylglucosamine + Phosphoenolpyruvate -> UDP-N-acetylglucosamine enolpyruvate + Phosphate | cytosol | 2.5.1.7 | lpf:lpl0878 or lpc:LPC_2726 | -
UDP-N-acetylmuramate:NADP+ oxidoreductase | NADP + UDP-MurNAc <-> UDP-N-acetylglucosamine enolpyruvate + NADPH + H+ | cytosol | 1.1.1.158, 1.3.1.98 | lpf:lpl2536 | -
UDP-N-acetylmuramate:NADP+ oxidoreductase | UDP-MurNAc + NAD <-> NADH + H+ + UDP-N-acetylglucosamine enolpyruvate | cytosol | 1.1.1.158, 1.3.1.98 | lpf:lpl2536 | -
N-Acetyl-D-glucosamine 6-phosphate 2-epimerase | N-Acetyl-D-glucosamine 6-phosphate <-> N-Acetylmannosamine 6-phosphate | cytosol | 5.1.3.9 | lbo:LBWT_22030 or len:LEP3755_23670 | -
Phosphoenolpyruvate:N-Acetyl-D-Mannosamine-6-Phosphate C-(1-Carboxyvinyl)Transferase (Phosphate-Hydrolysing, 2-Carboxy-2-Oxoethyl-Forming) | H2O + Phosphoenolpyruvate + N-Acetylmannosamine 6-phosphate -> N-Acetylneuraminate 9-phosphate + Phosphate | cytosol | 2.5.1.56, 2.5.1.57 | ssut:TL13_1188 | -
acetyl-CoA:UDP-4-amino-4,6-dideoxy-N-acetyl-beta-L-altrosamine 4-N-acetyltransferase | UDP-2-acetamido-4-amino-2,4,6-trideoxy-beta-L-altrose + Acetyl-CoA -> UDP-2,4-bis(acetamido)-2,4,6-trideoxy-beta-L-altropyranose + CoA + H+ | cytosol | 2.3.1.-, 2.3.1.202 | camy:CSUIS_1216 | -
phosphoenolpyruvate:2,4-bis(acetylamino)-2,4,6-trideoxy-beta-L-altropyranose transferase (phosphate-hydrolysing, 2,7-acetylamino-transfering, 2-carboxy-2-oxoethyl-forming) | 2,4-Bis(acetamido)-2,4,6-trideoxy-beta-L-altropyranose + H2O + Phosphoenolpyruvate -> 5,7-Bis(acetylamino)-3,5,7,9-tetradeoxy-L-glycero-alpha-L-manno-2-nonulopyranosonic acid + Phosphate | cytosol | 2.5.1.97 | cste:H3L98_05395 | -
CTP:pseudaminate cytidylyltransferase | 5,7-Bis(acetylamino)-3,5,7,9-tetradeoxy-L-glycero-alpha-L-manno-2-nonulopyranosonic acid + CTP -> CMP-5,7-diacetamido-3,5,7,9-tetradeoxy-L-glycero-alpha-L-manno-non-2-ulopyranosonate + PPi + H+ | cytosol | 2.7.7.81 | bhl:Bache_1940 | -
phosphoenolpyruvate:N-acetyl-D-mannosamine C-(1-carboxyvinyl)transferase (phosphate-hydrolysing, 2-carboxy-2-oxoethyl-forming) | N-Acetyl-D-mannosamine + H2O + Phosphoenolpyruvate -> 5-acetamido-3,5-dideoxy-D-glycero-beta-D-galacto-non-2-ulopyranosonate + Phosphate | cytosol | 2.5.1.56 | ssut:TL13_1188 | -